Exchange/demand reaction in Lactobacillus paraplantarum DSM 10667
Subsystem of AGORA2 Lactobacillus paraplantarum DSM 10667, a genome-scale metabolic model of Lactobacillus paraplantarum DSM 10667, version 2.01. It holds 147 reactions and 116 genes.
Reactions are grouped by the subsystem they have in other AGORA2 strains.

- ATP + H2O -> ADP + H+ + phosphate in the cytoplasm. Demand for ATP, Cytosolic, no gene assigned. MetaNetX MNXR892.
- -> DNA replication in the cytoplasm. DNA replication, encoded by FD48_RS01160 and (FD48_RS09620 or FD48_RS00055) and FD48_RS01165 and FD48_RS05450 and FD48_RS02035 and FD48_RS00935 and FD48_RS09650 and FD48_RS00690 and FD48_RS07980 and (FD48_RS02465 or FD48_RS00065) and FD48_RS09630 and unknown gene and FD48_RS09655 and FD48_RS07985 and FD48_RS01960 and FD48_RS00980 and FD48_RS10725 and FD48_RS01125 and (FD48_RS00895 or FD48_RS00415) and unknown gene and FD48_RS05420 and FD48_RS09635 and FD48_RS00930.
- -> Protein biosynthesis in the cytoplasm. Protein biosynthesis, encoded by unknown gene and FD48_RS07995 and FD48_RS10495 and FD48_RS02030 and FD48_RS01940 and FD48_RS10395 and FD48_RS00610 and FD48_RS09605 and FD48_RS10450 and FD48_RS10410 and FD48_RS04420 and FD48_RS10420 and FD48_RS10455 and FD48_RS05560 and FD48_RS10370 and FD48_RS10435 and FD48_RS10480 and FD48_RS08000 and FD48_RS00605 and FD48_RS10720 and FD48_RS02460 and FD48_RS08950 and FD48_RS07480 and FD48_RS10485 and FD48_RS04345 and FD48_RS16750 and FD48_RS00685 and FD48_RS00375 and (FD48_RS04540 or FD48_RS13430) and FD48_RS10360 and FD48_RS16735 and FD48_RS10375 and FD48_RS07675 and FD48_RS02450 and (FD48_RS16395 or FD48_RS05535) and FD48_RS09625 and FD48_RS00680 and FD48_RS10515 and FD48_RS10405 and FD48_RS09615 and (FD48_RS01545 or FD48_RS06150) and FD48_RS10440 and FD48_RS05505 and FD48_RS10445 and FD48_RS02275 and FD48_RS02145 and FD48_RS10465 and FD48_RS02445 and FD48_RS10475 and FD48_RS06595 and FD48_RS02280 and FD48_RS10490 and FD48_RS01995 and FD48_RS10460 and FD48_RS08005 and FD48_RS10510 and FD48_RS02135 and FD48_RS16400 and FD48_RS10300 and FD48_RS10470 and FD48_RS10715 and FD48_RS05565 and FD48_RS14500 and FD48_RS10430 and FD48_RS00645 and (FD48_RS08840 or FD48_RS10425) and FD48_RS07510 and FD48_RS05500 and FD48_RS06875 and FD48_RS10295 and FD48_RS10400 and FD48_RS14525 and FD48_RS13635 and FD48_RS01920 and FD48_RS13520 and FD48_RS05510 and FD48_RS10415.
- -> RNA transcription in the cytoplasm. RNA transcription, encoded by unknown gene and FD48_RS00695 and FD48_RS00425 and FD48_RS09660 and (FD48_RS15430 or FD48_RS10530) and FD48_RS01000 and FD48_RS09510 and FD48_RS01965 and FD48_RS10525 and FD48_RS09505 and FD48_RS01925 and unknown gene and FD48_RS10365.
Boundary reactions, cytoplasm, leaves the system: 4-Hydroxy-benzyl alcohol; 5-deoxyribose; Hydroquinone; L-homocysteine; teichuronic acid (GlcA + GalNac, 45 repeating unit).
Boundary reactions, cytoplasm, both ways: 4,5-dihydroxy-2,3-pentanedione; Produced biomass; Peptidoglycan polymer (n-1 subunits).
Boundary reactions, extracellular, both ways: 1,2-Diacyl-sn-glycerol (dioctadecanoyl, n-C18:0); meso-2,6-Diaminoheptanedioate; (3,4-dihydroxyphenyl)acetate; 3-Hydroxyphenylacetate; L-cysteate(1-); Acetate; Acetaldehyde; N-acetyl-D-glucosamine; Adenosylcobalamin; 2-Oxoglutarate; D-alanine; L-alanyl-L-aspartate; L-alanyl-L-glutamine; L-alanyl-L-glutamate; L-alanylglycine; L-alanyl-L-histidine; L-alanyl-L-leucine; L-alanyl-L-threonine; Allantoin; L-arabinose; Arbutin; arsenite; arsenate; Biotin; butanesulfonate; benzoate; Benzamide; calcium(2+); Cob(I)alamin; Cob(II)alamin; Cadmium; cellobiose; L-cysteinylglycine; Choline; Choline sulfate; Chloride; Carbon dioxide; Co2+; L-Carnitine; cytosine; Cu2+; ethanesulfonate; Ethanol; Fe2+; Fe3+; Ferrichrome; Folate; Formate; D-Fructose; galactitol; D-Glucosamine; D-glucose; D-gluconate; L-glutamine; L-glutamate; Glycine; Glycyl-L-asparagine; Glycyl-L-aspartate; glycine betaine; Glycerol; Glycerol 3-phosphate; Gly-Cys; Glycyl-L-glutamine; Glycyl-L-glutamate; Glycylleucine; Glycyl-L-methionine; Glycylphenylalanine; Glycylproline; Glycyl-L-tyrosine; proton; Water; hexanesulfonate; Hg2+; Hypoxanthine; L-isoleucine; Isethionic acid; potassium; D-lactate; L-lactate; L-leucine; L-lysine; L-malate; Maltose; Maltohexaose; maltotriose; D-Mannose; mannotriose (beta-1,4); Melibiose; D-Methionine; L-methionine; L-methionyl-L-alanine; L-methionine-R-sulfoxide; L-Methionine Sulfoxide; magnesium; Mn2+; D-Mannitol; 3-(n-Morpholino)Propanesulfonic Acid; Menaquinone 7; methanesulfonate; Sodium; Nicotinate; Ammonium; NMN; Nitrite; Nitrate; O2; Lead; L-phenylalanine; Protoheme; hydrogenphosphate; (R)-Pantothenate; L-proline; Putrescine; D-ribose; Riboflavin; Salicin; D-glucitol; D-serine; L-serine; Siroheme; sulfate; Spermidine; Stachyose; Succinate; Sucrose; sulfoacetate; Taurine; Thiamin; Trehalose; L-tyrosine; uracil; L-valine; Xanthine; aldehydo-D-xylose; Zinc.